A KEGG organism pathway
Organism: Faecalibacterium prausnitzii L2-6 (Prokaryotes > Bacteria > Clostridia > Faecalibacterium)
Projected from a reference pathway through KEGG orthologs, so not all of it need apply to this organism.

Reaction sequence 1 (genes listed for only part of it)
1) D-Glyceraldehyde 3-phosphate + Pyruvate <=> 1-Deoxy-D-xylulose 5-phosphate. Pyruvate + D-Glyceraldehyde 3-phosphate <=> 1-Deoxy-D-xylulose 5-phosphate + CO2 (R05636, EC 2.2.1.7). Catalysed by 1-deoxy-D-xylulose-5-phosphate synthase: FP2_07770.
2) 1-Deoxy-D-xylulose 5-phosphate => 2-C-Methyl-D-erythritol 4-phosphate. 2-C-Methyl-D-erythritol 4-phosphate + NADP+ <=> 1-Deoxy-D-xylulose 5-phosphate + NADPH + H+ (R05688, EC 1.1.1.267). Catalysed by 1-deoxy-D-xylulose-5-phosphate reductoisomerase: FP2_05540.
3) 2-C-Methyl-D-erythritol 4-phosphate => 4-(Cytidine 5'-diphospho)-2-C-methyl-D-erythritol. Reaction R05633. No gene is listed for this step.
4) 4-(Cytidine 5'-diphospho)-2-C-methyl-D-erythritol => 2-Phospho-4-(cytidine 5'-diphospho)-2-C-methyl-D-erythritol. 4-(Cytidine 5'-diphospho)-2-C-methyl-D-erythritol + ATP <=> 2-Phospho-4-(cytidine 5'-diphospho)-2-C-methyl-D-erythritol + ADP (R05634, EC 2.7.1.148). Catalysed by 4-diphosphocytidyl-2-C-methyl-D-erythritol kinase: FP2_02030.
5) 2-Phospho-4-(cytidine 5'-diphospho)-2-C-methyl-D-erythritol => 2-C-Methyl-D-erythritol 2,4-cyclodiphosphate. Reaction R05637. No gene is listed for this step.
6) 2-C-Methyl-D-erythritol 2,4-cyclodiphosphate => 1-Hydroxy-2-methyl-2-butenyl 4-diphosphate. 2-C-Methyl-D-erythritol 2,4-cyclodiphosphate + 2 Reduced ferredoxin <=> 1-Hydroxy-2-methyl-2-butenyl 4-diphosphate + H2O + 2 Oxidized ferredoxin (R08689, EC 1.17.7.1). Catalysed by (E)-4-hydroxy-3-methylbut-2-enyl-diphosphate synthase: FP2_05560. Alternatively: 1-Hydroxy-2-methyl-2-butenyl 4-diphosphate + H2O + Oxidized flavodoxin <=> 2-C-Methyl-D-erythritol 2,4-cyclodiphosphate + Reduced flavodoxin (R10859, EC 1.17.7.3). Catalysed by (E)-4-hydroxy-3-methylbut-2-enyl-diphosphate synthase: FP2_05560.
7) 1-Hydroxy-2-methyl-2-butenyl 4-diphosphate => Isopentenyl diphosphate. Reaction R05884. No gene is listed for this step.
8) Isopentenyl diphosphate <=> Dimethylallyl diphosphate. Reaction R01123. No gene is listed for this step.

Reaction sequence 2
1) Dimethylallyl diphosphate + Isopentenyl diphosphate => Geranyl diphosphate. Dimethylallyl diphosphate + Isopentenyl diphosphate <=> Diphosphate + Geranyl diphosphate (R01658, EC 2.5.1.1). Catalysed by geranylgeranyl diphosphate synthase, type II: FP2_07750.
2) Geranyl diphosphate + Isopentenyl diphosphate => trans,trans-Farnesyl diphosphate. Geranyl diphosphate + Isopentenyl diphosphate <=> Diphosphate + trans,trans-Farnesyl diphosphate (R02003, EC 2.5.1.10). Catalysed by geranylgeranyl diphosphate synthase, type II: FP2_07750.
3) trans,trans-Farnesyl diphosphate + Isopentenyl diphosphate => Geranylgeranyl diphosphate. trans,trans-Farnesyl diphosphate + Isopentenyl diphosphate <=> Diphosphate + Geranylgeranyl diphosphate (R02061, EC 2.5.1.29). Catalysed by geranylgeranyl diphosphate synthase, type II: FP2_07750.

Further reactions
  Acetyl-CoA <=> Acetoacetyl-CoA. 2 Acetyl-CoA <=> CoA + Acetoacetyl-CoA (R00238, EC 2.3.1.9). Catalysed by acetyl-CoA C-acetyltransferase: FP2_20600.
  trans,trans-Farnesyl diphosphate => di-trans,poly-cis-Undecaprenyl diphosphate. trans,trans-Farnesyl diphosphate + 8 Isopentenyl diphosphate <=> di-trans,poly-cis-Undecaprenyl diphosphate + 8 Diphosphate (R06447, EC 2.5.1.31). Catalysed by undecaprenyl diphosphate synthase: FP2_05520.

Name of this pathway: Terpenoid backbone biosynthesis - Faecalibacterium prausnitzii L2-6
KEGG pathway fpr00900
Class: Metabolism > Metabolism of terpenoids and polyketides

Terpenoids, also known as isoprenoids, are a large class of natural products consisting of isoprene (C5) units. There are two biosynthetic pathways, the mevalonate pathway and the non-mevalonate pathway or the MEP/DOXP pathway, for the terpenoid building blocks: isopentenyl diphosphate (IPP) and dimethylallyl diphosphate (DMAPP). The action of prenyltransferases then generates higher-order building blocks: geranyl diphosphate (GPP), farsenyl diphosphate (FPP), and geranylgeranyl diphosphate (GGPP), which are the precursors of monoterpenoids (C10), sesquiterpenoids (C15), and diterpenoids (C20), respectively. Condensation of these building blocks gives rise to the precursors of sterols (C30) and carotenoids (C40). The MEP/DOXP pathway is absent in higher animals and fungi, but in green plants the MEP/DOXP and mevalonate pathways co-exist in separate cellular compartments. The MEP/DOXP pathway, operating in the plastids, is responsible for the formation of essential oil monoterpenes and linalyl acetate, some sesquiterpenes, diterpenes, and carotenoids and phytol. The mevalonate pathway, operating in the cytosol, gives rise to triterpenes, sterols, and most sesquiterpenes.
